Biosynthesis of nucleotide sugars - Maribacter litopenaei
KEGG pathway mlio01250
Organism: Maribacter litopenaei (Prokaryotes > Bacteria > Bacteroidota > Maribacter)
Derived from the reference map by orthology, which does not show that the pathway is active here.
Only part of this genome's gene assignments is listed here.
Class: Pathway map

CMP-KDO biosynthesis, ribulose-5P => CMP-KDO (module M00063, complete in this genome)
1. D-Ribulose 5-phosphate => D-Arabinose 5-phosphate. D-Arabinose 5-phosphate <=> D-Ribulose 5-phosphate (R01530, EC 5.3.1.13). Catalysed by arabinose-5-phosphate isomerase: NYZ99_06035.
2. D-Arabinose 5-phosphate => 3-Deoxy-D-manno-octulosonate 8-phosphate. 3-Deoxy-D-manno-octulosonate 8-phosphate + Orthophosphate <=> Phosphoenolpyruvate + D-Arabinose 5-phosphate + H2O (R03254, EC 2.5.1.55). Catalysed by 2-dehydro-3-deoxyphosphooctonate aldolase (KDO 8-P synthase): kdsA (NYZ99_04305).
3. 3-Deoxy-D-manno-octulosonate 8-phosphate => 3-Deoxy-D-manno-octulosonate. Reaction R03350.
4. 3-Deoxy-D-manno-octulosonate => CMP-3-deoxy-D-manno-octulosonate. CTP + 3-Deoxy-D-manno-octulosonate <=> Diphosphate + CMP-3-deoxy-D-manno-octulosonate (R03351, EC 2.7.7.38). Catalysed by 3-deoxy-manno-octulosonate cytidylyltransferase (CMP-KDO synthetase): kdsB (NYZ99_12685).

dTDP-L-Rha biosynthesis, Glc-1P => dTDP-L-Rha (module M00793, partly present)
1. D-Glucose 1-phosphate => dTDP-glucose. dTTP + D-Glucose 1-phosphate <=> Diphosphate + dTDP-glucose (R02328, EC 2.7.7.24). Catalysed by glucose-1-phosphate thymidylyltransferase: rfbA (NYZ99_20215).
2. dTDP-glucose => dTDP-4-oxo-6-deoxy-D-glucose. Reaction R06513.
3. dTDP-4-oxo-6-deoxy-D-glucose <=> dTDP-4-dehydro-beta-L-rhamnose (R06514, EC 5.1.3.13). Catalysed by dTDP-4-dehydrorhamnose 3,5-epimerase: rfbC (NYZ99_02435).
4. dTDP-4-dehydro-beta-L-rhamnose => dTDP-L-rhamnose. dTDP-L-rhamnose + NADP+ <=> dTDP-4-dehydro-beta-L-rhamnose + NADPH + H+ (R02777, EC 1.1.1.133). Catalysed by dTDP-4-dehydrorhamnose reductase: rfbD (NYZ99_02440).

Further reactions
* D-Fructose 6-phosphate <=> D-Mannose 6-phosphate. D-Mannose 6-phosphate <=> D-Fructose 6-phosphate (R00772, EC 5.3.1.8). Catalysed by mannose-6-phosphate isomerase: NYZ99_13440.
* myo-Inositol => D-Glucuronate. myo-Inositol + Oxygen <=> D-Glucuronate + H2O (R01184, EC 1.13.99.1). Catalysed by inositol oxygenase: NYZ99_13325.
* UDP-glucose <=> UDP-alpha-D-galactose (R00291, EC 5.1.3.2). Catalysed by UDP-glucose 4-epimerase: galE (NYZ99_02625).

Modules complete in this genome
* CMP-KDO biosynthesis, ribulose-5P => CMP-KDO (M00063)
